2-Acyl-sn-glycero-3-phosphoethanolamine (N-C16:0) metabolism (SMP0696749)

Organism: Helicobacter bilis ATCC 43879
Category: Metabolite Pathway / Metabolic
Propagated by homology from SMP0653518

Description:
The metabolism of 1-Acyl-sn-glycero-3-phosphoethanolamine compounds represents a tightly coordinated sequence of biosynthetic and degradative processes that connect lipid metabolism with central carbon pathways such as glycolysis. The pathway typically begins with the formation of glycerol 3-phosphate, generated through the NADPH-dependent reduction of dihydroxyacetone phosphate (DHAP) by glycerol-3-phosphate dehydrogenase, linking the lipid pathway to glycolytic intermediates. This glycerol 3-phosphate then serves as a foundational scaffold for phospholipid biosynthesis. In the first acylation step, glycerol-3-phosphate acyltransferase transfers an acyl group from a corresponding acyl-CoA (such as lauroyl-, myristoyl-, or palmitoyl-CoA) to the sn-1 position, producing a lysophosphatidic acid (LysoPA) species. A second acyl chain, typically unsaturated, is added at the sn-2 position by 1-acylglycerol-3-phosphate O-acyltransferase, forming a fully acylated phosphatidic acid (PA). This PA is then activated by CDP-diglyceride synthetase using cytidine triphosphate (CTP) to yield CDP-diacylglycerol (CDP-DG), a key intermediate in the biosynthesis of phospholipids. Through the action of phosphatidylserine synthase, L-serine is incorporated to form phosphatidylserine (PS), which is subsequently decarboxylated by phosphatidylserine decarboxylase to produce phosphatidylethanolamine (PE). This PE can then undergo N-acylation of its ethanolamine headgroup, catalyzed by phospholipase A1, which transfers an additional acyl group (often saturated) from an acyl-CoA to form 1-Acyl-sn-glycero-3-phosphoethanolamine (N-acyl-PE). At this point, the N-acyl-PE molecule may function as a membrane-associated signaling or structural lipid. However, it can also be routed back into central metabolism. Glycerophosphoryl diester phosphodiesterase hydrolyzes the compound to yield 1-acyl-sn-glycerol 3-phosphate, ethanolamine, and a proton. The liberated ethanolamine is further catabolized by ethanolamine ammonia-lyase, which converts it into acetaldehyde and ammonia. Acetaldehyde is then oxidized by acetaldehyde dehydrogenase in the presence of NAD⁺ and Coenzyme A to form acetyl-CoA, a core metabolic intermediate that feeds directly into the TCA cycle or glycolysis via the acetyl-CoA.